Inositol phosphate metabolism in Escherichia coli KTE77
Subsystem of AGORA2 Escherichia coli KTE77, a genome-scale metabolic model of Escherichia coli KTE77, version 2.01. It holds 11 reactions and 11 genes.

1. 1-Phosphatidyl-1D-Myo-Inositol-3, 4-Bisphosphate 4-Phosphohydrolase (HMR_6549), EC 3.1.3.66
   Water + 1-phosphatidyl-1D-myo-inositol 3,4-bisphosphate(5-) → 1-phosphatidyl-1D-myo-inositol 3-phosphate(3-) + hydrogenphosphate  (cytosol)
   Genes: A1UQ_RS20810

2. Inositol-1, 4, 5-Trisphosphate 3-Kinase (MI145PK)
   ATP + 1D-myo-inositol 1,4,5-trisphosphate(6-) → ADP + proton + 1D-myo-inositol 1,3,4,5-tetrakisphosphate(8-)  (cytosol)
   Genes: WP_001564554.1 or A1UQ_RS15305

3. Inositol-1, 3, 4, 5-Trisphosphate 5-Phosphatase (MI1345PP)
   Water + 1D-myo-inositol 1,3,4,5-tetrakisphosphate(8-) → 1D-myo-inositol 1,3,4-trisphosphate(6-) + hydrogenphosphate  (cytosol)
   Genes: WP_000589409.1

4. Inositol-1, 4, 5-Trisphosphate 5-Phosphatase (MI145PP)
   Water + 1D-myo-inositol 1,4,5-trisphosphate(6-) → (1R,2R,3R,4R,5R,6S)-2,3,5,6-tetrahydroxy-4-(phosphonatooxy)cyclohexyl phosphate + hydrogenphosphate  (cytosol)
   Genes: WP_000589409.1

5. Myo-Inositol 1-Phosphatase (MI1PP), EC 3.1.3.25
   Water + 1D-myo-inositol 1-phosphate(2-) → myo-inositol + hydrogenphosphate  (cytosol)
   Genes: A1UQ_RS07235

6. Inositol-3, 4-Bisphosphate 4-Phosphatase (MI34PP), EC 3.1.3.66
   Water + 1D-myo-Inositol 3,4-bisphosphate → 1D-myo-inositol 3-phosphate(2-) + hydrogenphosphate  (cytosol)
   Genes: A1UQ_RS20810

7. Myo-Inositol 3-Phosphatase (MI3PP), EC 3.1.3.25
   Water + 1D-myo-inositol 3-phosphate(2-) → myo-inositol + hydrogenphosphate  (cytosol)
   Genes: A1UQ_RS07235

8. Myo-Inositol 4-Phosphatase (MI4PP), EC 3.1.3.25
   Water + 1D-myo-inositol 4-phosphate(2-) → myo-inositol + hydrogenphosphate  (cytosol)
   Genes: A1UQ_RS07235

9. myo-Inositol-hexakisphosphate 6-phosphohydrolase (MINOHPPH)
   Water + myo-inositol hexakisphosphate(12-) ⇌ myo-inositol 1,3,4,5,6-pentakisphosphate(10-) + hydrogenphosphate  (cytosol)
   Genes: WP_001564416.1 or A1UQ_RS20080

10. Phosphatidylinositol-3,4,5-trisphosphate 3-phosphohydrolase (PITPPH)
   Water + 1-phosphatidyl-1D-myo-inositol 3,4,5-trisphosphate(7-) ⇌ phosphatidylinositol 4,5-bisphosphate + hydrogenphosphate  (cytosol)
   Genes: WP_001564713.1_A or WP_001564713.1_B

11. ATP:1-phosphatidyl-1D-myo-inositol-4-phosphate 5-phosphotransferase (PMIPPT)
   ATP + 1-phosphatidyl-1D-myo-inositol 4-phosphate(3-) ⇌ ADP + proton + phosphatidylinositol 4,5-bisphosphate  (cytosol)
   Genes: WP_000818618.1 or WP_000193393.1

Genes: A1UQ_RS20810, WP_000589409.1, WP_001564554.1, A1UQ_RS15305, A1UQ_RS07235, WP_001564416.1, A1UQ_RS20080, WP_001564713.1_A, WP_001564713.1_B, WP_000818618.1, WP_000193393.1